Nucleotide sugar metabolism in Clostridioides difficile 6503
Subsystem of AGORA2 Clostridioides difficile 6503, a genome-scale metabolic model of Clostridioides difficile 6503, version 2.01. It holds 3 reactions and 5 genes.

reaction | equation | compartment | EC | gene rule | PMID
DDOGE: CDP-3,6-dideoxy-D-glucose 2-epimerase | CDP-3,6-dideoxy-D-glucose ⇌ CDP-3,6-dideoxy-D-mannose | cytosol | - | CDF6503_RS0107210 | -
G1PTT: Glucose-1-Phosphate Thymidylyltransferase | dTTP + D-Glucose 1-phosphate + H+ → dTDP-glucose(2-) + Diphosphate | cytosol | 2.7.7.24 | WP_038810652.1 or CDF6503_RS0106790 | -
TDPGDH: DTDPglucose 4, 6-Dehydratase | dTDP-glucose(2-) → dTDP-4-dehydro-6-deoxy-alpha-D-glucose(2-) + H2O | cytosol | 4.2.1.46 | CDF6503_RS0106800 or WP_038810654.1 | -